One subsystem of iJO1366 (lgerlin/xfas-metabolic-model), a genome-scale metabolic model of an organism or community that the file does not name: 15 reactions.
The model file names no subsystems; reactions are grouped by the subsystem or pathway that their identifiers have in BiGG, VMH, KEGG or MetaCyc, so a group may be only a fragment of its pathway.

- 2 Undecaprenyl-diphospho-N-acetylmuramoyl-(N-acetylglucosamine)-L-ala-D-glu-meso-2,6-diaminopimeloyl-D-ala-D-ala [cytoplasm] → 2 Undecaprenyl diphosphate [cytoplasm] + two linked disacharide pentapeptide murein units (uncrosslinked, middle of chain) [periplasm] + 2 H+ [cytoplasm]. murein polymerizing transglycosylase, no gene assigned.
- Undecaprenyl-diphospho-N-acetylmuramoyl-(N-acetylglucosamine)-L-ala-D-glu-meso-2,6-diaminopimeloyl-D-ala-D-ala [cytoplasm] + two linked disacharide pentapeptide murein units (uncrosslinked, middle of chain) [periplasm] → Undecaprenyl diphosphate [cytoplasm] + H+ [cytoplasm] + three linked disacharide pentapeptide murein units (uncrosslinked, middle of chain) [periplasm]. murein polymerizing transglycosylase 2 (three linked units), no gene assigned.
- three linked disacharide pentapeptide murein units (uncrosslinked, middle of chain) → 2 D-Alanine + three disacharide linked murein units (pentapeptide crosslinked tetrapeptide (A2pm-greater_thanD-ala) tetrapeptide corsslinked tetrapeptide (A2pm-greater_thanD-ala)) (middle of chain) in the periplasm. murein crosslinking transpeptidase 1A:(A2pm-greater_thanD-ala) (periplasm), no gene assigned.
- H2O + three disacharide linked murein units (pentapeptide crosslinked tetrapeptide (A2pm-greater_thanD-ala) tetrapeptide corsslinked tetrapeptide (A2pm-greater_thanD-ala)) (middle of chain) → D-Alanine + three disacharide linked murein units (tetrapeptide crosslinked tetrapeptide (A2pm-greater_thanD-ala) & tetrapeptide corsslinked tetrapeptide (A2pm-greater_thanD-ala)) (middle of chain) in the periplasm. murein D,D-carboxypeptidase (murein5px4px4p) (periplasm) (EC 3.4.16.4), no gene assigned.
- two linked disacharide pentapeptide murein units (uncrosslinked, middle of chain) → two disacharide linked murein units, pentapeptide corsslinked tripeptide (A2pm-greater_thanA2pm) (middle of chain) + D-Alanyl-D-alanine in the periplasm. murein crosslinking transpeptidase 1B:(A2pm-greater_thanA2pm) (periplasm), no gene assigned.
- two disacharide linked murein units, pentapeptide corsslinked tripeptide (A2pm-greater_thanA2pm) (middle of chain) + H2O → two disacharide linked murein units, tripeptide crosslinked tripeptide (A2pm-greater_thanA2pm) (middle of chain) + D-Alanyl-D-alanine in the periplasm. murein L,D-carboxypeptidase (murein5px3p) (periplasm) (EC 3.4.17.13), no gene assigned.
- two linked disacharide pentapeptide murein units (uncrosslinked, middle of chain) → D-Alanine + two disacharide linked murein units, pentapeptide crosslinked tetrapeptide (A2pm-greater_thanD-ala) (middle of chain) in the periplasm. murein crosslinking transpeptidase 1A:(A2pm-greater_thanD-ala) (periplasm), no gene assigned.
- two disacharide linked murein units, pentapeptide crosslinked tetrapeptide (A2pm-greater_thanD-ala) (middle of chain) + H2O → D-Alanine + two disacharide linked murein units, tetrapeptide corsslinked tetrapeptide (A2pm-greater_thanD-ala) (middle of chain) in the periplasm. murein D,D-carboxypeptidase (murein5px4p) (periplasm) (EC 3.4.16.4), no gene assigned.
- two disacharide linked murein units, pentapeptide crosslinked tetrapeptide (A2pm-greater_thanD-ala) (middle of chain) + H2O → D-Alanyl-D-alanine + two disacharide linked murein units, tripeptide crosslinked tetrapeptide (A2pm-greater_thanD-ala) (middle of chain) in the periplasm. murein L,D-carboxypeptidase (murein5px4p) (periplasm) (EC 3.4.17.13), no gene assigned.
- two linked disacharide pentapeptide murein units (uncrosslinked, middle of chain) + H2O → D-Alanine + two linked disacharide pentapeptide and tetrapeptide murein units (uncrosslinked, middle of chain) in the periplasm. murein D,D-carboxypeptidase (murein5p5p) (periplasm) (EC 3.4.16.4), no gene assigned.
- two linked disacharide pentapeptide and tetrapeptide murein units (uncrosslinked, middle of chain) + H2O → D-Alanine + two linked disacharide tetrapeptide murein units (uncrosslinked, middle of chain) in the periplasm. murein D,D-carboxypeptidase (murein5p4p) (periplasm) (EC 3.4.16.4), no gene assigned.
- two linked disacharide tetrapeptide murein units (uncrosslinked, middle of chain) + H2O → D-Alanine + two linked disacharide tetrapeptide and tripeptide murein units (uncrosslinked, middle of chain) in the periplasm. murein L,D-carboxypeptidase (murein4p4p) (periplasm) (EC 3.4.17.13), no gene assigned.
- two linked disacharide tetrapeptide and tripeptide murein units (uncrosslinked, middle of chain) + H2O → D-Alanine + two linked disacharide tripeptide murein units (uncrosslinked, middle of chain) in the periplasm. murein L,D-carboxypeptidase (murein4p3p) (periplasm) (EC 3.4.17.13), no gene assigned.
- two linked disacharide pentapeptide murein units (uncrosslinked, middle of chain) + H2O → two linked disacharide pentapeptide and tripeptide murein units (uncrosslinked, middle of chain) + D-Alanyl-D-alanine in the periplasm. murein L,D-carboxypeptidase (murein5p5p) (periplasm) (EC 3.4.17.13), no gene assigned.
- two linked disacharide pentapeptide and tripeptide murein units (uncrosslinked, middle of chain) + H2O → D-Alanine + two linked disacharide tetrapeptide and tripeptide murein units (uncrosslinked, middle of chain) in the periplasm. murein D,D-carboxypeptidase (murein5p3p) (periplasm) (EC 3.4.16.4), no gene assigned.

Subsystem: Murein Biosynthesis